A KEGG organism pathway
Organism: Clostridium felsineum DSM 793 (Prokaryotes > Bacteria > Clostridia > Clostridium)
Genes are placed on KEGG's reference pathway by orthology. The organism may not use every step.

[Reactions]
* Nitrogen => Ammonia. 16 ATP + Nitrogen + 8 Reduced ferredoxin + 8 H+ + 16 H2O <=> 16 Orthophosphate + 16 ADP + 8 Oxidized ferredoxin + 2 Ammonia + Hydrogen (R05185, EC 1.18.6.1). Catalysed by nitrogenase molybdenum-iron protein alpha chain: nifD_2 (CLAUR_024710); nitrogenase iron protein NifH: nifH1 (CLAUR_024720); nitrogenase molybdenum-iron protein beta chain: nifK (CLAUR_024700).
* Nitrite => Ammonia. Ammonia + 2 H2O + 6 Oxidized ferredoxin <=> Nitrite + 6 Reduced ferredoxin + 6 H+ (R00790, EC 1.7.7.1). Catalysed by ferredoxin-nitrite reductase: sir (CLAUR_027180).

Name of this pathway: Nitrogen cycle - Clostridium felsineum DSM 793
KEGG pathway caun01310
Class: Pathway map

[Modules complete in this genome]
* Nitrogen fixation, nitrogen => ammonia (M00175)
